AGORA2 Escherichia coli MS 119 7: ROS detoxification
Organism: Escherichia coli MS 119 7
3 reactions and 9 genes.

1. Superoxide Dismutase (SPODM), EC 1.15.1.1
   2 H+ + 2 superoxide => Hydrogen peroxide + O2  (cytosol)
   Genes: HMPREF9346_RS07500 or (HMPREF9346_RS17470 or WP_000007283.1) or HMPREF9346_RS17420 or WP_001297064.1 or WP_001296937.1

2. hydrogen peroxide reductase (thioredoxin) (THIORDXi), EC 1.11.1.7
   Hydrogen peroxide + Reduced thioredoxin => 2 H2O + Oxidized thioredoxin  (cytosol)
   Genes: HMPREF9346_RS09410

3. Hydrogen-Peroxide:Hydrogen-Peroxide Oxidoreductase Ec:1.11.1.6 (r0010)
   2 Hydrogen peroxide => 2 H2O + O2  (cytosol)
   Genes: (HMPREF9346_RS17845 or HMPREF9346_RS04960) or (HMPREF9346_RS17845 or HMPREF9346_RS04960)

Genes: HMPREF9346_RS07500, HMPREF9346_RS17470, WP_000007283.1, HMPREF9346_RS17420, WP_001297064.1, WP_001296937.1, HMPREF9346_RS09410, HMPREF9346_RS17845, HMPREF9346_RS04960